SRR9275132.asm1 (Gibbons-Lab/2021_microbiome_course_data): Secondary transporters
Organism: an organism or community that the file does not name
8 reactions and 11 genes.
The model file names no subsystems; reactions are grouped by the subsystem or pathway that their identifiers have in BiGG, VMH, KEGG or MetaCyc, so a group may be only a fragment of its pathway.

1. CAt6
   Calcium [cytosol] + Sodium [extracellular space] <=> Calcium [extracellular space] + Sodium [cytosol]
   Genes: k141_238_53

2. GALt2_3
   Beta D-Galactose [extracellular space] + H+ [extracellular space] => Beta D-Galactose [cytosol] + H+ [cytosol]

3. MALt3r
   H+ [extracellular space] + L-Malate [cytosol] => H+ [cytosol] + L-Malate [extracellular space]
   Genes: k141_746_2

4. NAt6
   H+ [extracellular space] + Sodium [extracellular space] => H+ [cytosol] + Sodium [cytosol]
   Genes: k141_310_65 or k141_680_125 or k141_680_167

5. D sorbitol transport in via proton symport (SBTt2)
   H+ [extracellular space] + D-Sorbitol [extracellular space] => H+ [cytosol] + D-Sorbitol [cytosol]
   Genes: k141_89_88

6. XANt3
   Uracil [extracellular space] + Xanthine [extracellular space] => Uracil [cytosol] + Xanthine [cytosol]
   Genes: k141_625_5

7. Major Facilitator(MFS) TCDB:2.A.18.6.3 (r1143)
   L-Aspartate [extracellular space] + Sodium [extracellular space] => L-Aspartate [cytosol] + Sodium [cytosol]
   Genes: k141_104_1 or k141_247_3 or k141_8_6

8. Major Facilitator(MFS) TCDB:2.A.1.14.6 (r2136)
   Sodium [extracellular space] + Phosphate [extracellular space] => Sodium [cytosol] + Phosphate [cytosol]
   Genes: k141_518_8